Lactobacillus brevis ATCC 367 (Tjmoutinho/Lactobacillus): Riboflavin metabolism
Organism: Levilactobacillus brevis ATCC 367
8 reactions and 6 genes.
The model file names no subsystems; reactions are grouped by the subsystem or pathway that their identifiers have in BiGG, VMH, KEGG or MetaCyc, so a group may be only a fragment of its pathway.

- D-Ribulose5-phosphate => Formate + H+ + 3-4-dihydroxy-2-butanone4-phosphate in the cytosol. D-ribulose 5-phosphate formate-lyase (L-3,4-dihydroxybutan-2-one 4-phosphate-forming) (EC 4.1.99.12), encoded by 387344_._15_._peg_._1564 and 387344_._15_._peg_._1564.
- 4--1-D-Ribitylamino-5-aminouracil + 3-4-dihydroxy-2-butanone4-phosphate <=> 2 H2O + Phosphate + H+ + 6-7-Dimethyl-8--1-D-ribityllumazine in the cytosol. 5-amino-6-(D-ribitylamino)uracil butanedionetransferase (EC 2.5.1.78), encoded by 387344_._15_._peg_._1563.
- H+ + 2 6-7-Dimethyl-8--1-D-ribityllumazine => Riboflavin + 4--1-D-Ribitylamino-5-aminouracil in the cytosol. 6,7-Dimethyl-8-(1-D-ribityl)lumazine:6,7-dimethyl-8-(1-D-ribityl)lumazine 2,3-butanediyltransferase (EC 2.5.1.9), encoded by 387344_._15_._peg_._1565.
- ATP + Riboflavin <=> ADP + FMN + H+ in the cytosol. ATP:riboflavin 5'-phosphotransferase (EC 2.7.1.26), encoded by 387344_._15_._peg_._1266 and 387344_._15_._peg_._1266.
- ATP + FMN => PPi + FAD in the cytosol. ATP:FMN adenylyltransferase (EC 2.7.7.2), encoded by 387344_._15_._peg_._1266 and 387344_._15_._peg_._1266.
- 3 H2O + GTP => PPi + Formate + 3 H+ + 2,5-Diamino-6-(5'-phosphoribosylamino)-4-pyrimidineone in the cytosol. GTP 7,8-8,9-dihydrolase (diphosphate-forming) (EC 3.5.4.25), encoded by 387344_._15_._peg_._1564.
- H2O + H+ + 2,5-Diamino-6-(5'-phosphoribosylamino)-4-pyrimidineone => NH3 + 5-Amino-6--5-phosphoribosylaminouracil in the cytosol. 2,5-Diamino-6-hydroxy-4-(5-phosphoribosylamino)-pyrimidine 2-aminohydrolase (EC 3.5.4.26), encoded by (387344_._15_._peg_._1566 and 387344_._15_._peg_._1566) or 387344_._15_._peg_._1019.
- NADP + 5-Amino-6--5-phosphoribitylaminouracil <=> NADPH + H+ + 5-Amino-6--5-phosphoribosylaminouracil in the cytosol. 5-amino-6-(5-phosphoribitylamino)uracil:NADP+ 1'-oxidoreductase (EC 1.1.1.193), encoded by 387344_._15_._peg_._1566 or 387344_._15_._peg_._1566.

Genes: 387344_._15_._peg_._1564, 387344_._15_._peg_._1266, 387344_._15_._peg_._1563, 387344_._15_._peg_._1565, 387344_._15_._peg_._1566, 387344_._15_._peg_._1019